Valine, Leucine, and Isoleucine Metabolism in Escherichia coli str. K-12 substr. MG1655
Subsystem of iML1515_updated (SchubertP/DeleteriousGenes), a genome-scale metabolic model of Escherichia coli str. K-12 substr. MG1655. It holds 16 reactions and 16 genes.

1. 3-isopropylmalate dehydrogenase (IPMD), EC 1.1.1.85
   3-Carboxy-2-hydroxy-4-methylpentanoate + NAD+ → 3-Carboxy-4-methyl-2-oxopentanoate + H+ + NADH  (cytosol)
   Genes: leuB or dmlA
   Rhea 10892, 10893; KEGG R04426; MetaNetX MNXR100878

2. 2-Oxo-4-methyl-3-carboxypentanoate decarboxylation (OMCDC), EC 1.1.1.85
   3-Carboxy-4-methyl-2-oxopentanoate + H+ → 4-Methyl-2-oxopentanoate + CO2  (cytosol)
   Genes: none (spontaneous)
   Rhea 25078, 25079; KEGG R01652; MetaNetX MNXR102180

3. Leucine transaminase (irreversible) (LEUTAi), EC 2.6.1.42, 2.6.1.6, 2.6.1.67
   4-Methyl-2-oxopentanoate + L-Glutamate → 2-Oxoglutarate + L-Leucine  (cytosol)
   Genes: ilvE or tyrB
   Rhea 18321, 18322; KEGG R01090; MetaNetX MNXR96229

4. Isoleucine transaminase (ILETA), EC 2.6.1.42
   2-Oxoglutarate + L-Isoleucine ⇌ (S)-3-Methyl-2-oxopentanoate + L-Glutamate  (cytosol)
   Genes: ilvE
   Rhea 24801, 24802; KEGG R02199; MetaNetX MNXR96228

5. Valine transaminase (VALTA), EC 2.6.1.42, 2.6.1.6
   2-Oxoglutarate + L-Valine ⇌ 3-Methyl-2-oxobutanoate + L-Glutamate  (cytosol)
   Genes: ilvE
   Rhea 24813, 24814; KEGG R01214; MetaNetX MNXR96230

6. 2-isopropylmalate synthase (IPPS), EC 2.3.3.13
   3-Methyl-2-oxobutanoate + Acetyl-CoA + H2O → 3-Carboxy-3-hydroxy-4-methylpentanoate + CoA + H+  (cytosol)
   Genes: leuA
   Rhea 21524, 21525; KEGG R01213; MetaNetX MNXR100879

7. 2-isopropylmalate hydratase (IPPMIb), EC 4.2.1.33
   2-Isopropylmaleate + H2O ⇌ 3-Carboxy-3-hydroxy-4-methylpentanoate  (cytosol)
   Genes: leuD and leuC
   Rhea 16293, 16294; KEGG R03968; MetaNetX MNXR100826

8. Valine-pyruvate aminotransferase (VPAMTr), EC 2.6.1.66
   3-Methyl-2-oxobutanoate + L-Alanine ⇌ Pyruvate + L-Valine  (cytosol)
   Genes: avtA
   Rhea 22912, 22913; KEGG R01215; MetaNetX MNXR105217

9. 2-aceto-2-hydroxybutanoate synthase (ACHBS), EC 2.2.1.6
   2-Oxobutanoate + H+ + Pyruvate → (S)-2-Aceto-2-hydroxybutanoate + CO2  (cytosol)
   Genes: (ilvN and ilvB) or (ilvI and ilvH)
   Rhea 27654, 27655; KEGG R08648; MetaNetX MNXR95260

10. Ketol-acid reductoisomerase (2-Acetolactate) (KARA2), EC 1.1.1.86
   (S)-2-Aceto-2-hydroxybutanoate + H+ + NADPH ⇌ (R)-2,3-Dihydroxy-3-methylpentanoate + NADP+  (cytosol)
   Genes: ilvC
   Rhea 13493, 13494; MetaNetX MNXR100902

11. Dihydroxy-acid dehydratase (2,3-dihydroxy-3-methylpentanoate) (DHAD2), EC 4.2.1.9
   (R)-2,3-Dihydroxy-3-methylpentanoate → (S)-3-Methyl-2-oxopentanoate + H2O  (cytosol)
   Genes: ilvD
   Rhea 27694, 27695; KEGG R05070; MetaNetX MNXR97359

12. Acetolactate synthase (ACLS), EC 2.2.1.6
   H+ + 2 Pyruvate → (S)-2-Acetolactate + CO2  (cytosol)
   Genes: (ilvI and ilvH) or (ilvN and ilvB)
   Rhea 25249, 25250; KEGG R00226; MetaNetX MNXR95271

13. Ketol-acid reductoisomerase (2,3-dihydroxy-3-methylbutanoate) (KARA1), EC 1.1.1.383, 1.1.1.86
   (R)-2,3-Dihydroxy-3-methylbutanoate + NADP+ ⇌ (S)-2-Acetolactate + H+ + NADPH  (cytosol)
   Genes: ilvC
   Rhea 22068, 22069; KEGG R04439; MetaNetX MNXR97523

14. Dihydroxy-acid dehydratase (2,3-dihydroxy-3-methylbutanoate) (DHAD1), EC 4.2.1.9
   (R)-2,3-Dihydroxy-3-methylbutanoate → 3-Methyl-2-oxobutanoate + H2O  (cytosol)
   Genes: ilvD
   Rhea 24809, 24810; KEGG R04441; MetaNetX MNXR97358

15. 3-isopropylmalate dehydratase (IPPMIa), EC 4.2.1.33
   3-Carboxy-2-hydroxy-4-methylpentanoate ⇌ 2-Isopropylmaleate + H2O  (cytosol)
   Genes: leuD and leuC
   Rhea 10676, 10677; KEGG R04001; MetaNetX MNXR100827

16. L-threonine deaminase (THRD_L), EC 4.3.1.19
   L-Threonine → 2-Oxobutanoate + Ammonium  (cytosol)
   Genes: ilvA or tdcB
   Rhea 22108, 22109; KEGG R00996; MetaNetX MNXR104714

Genes: ilvE, leuD, leuC, ilvN, ilvB, ilvI, ilvH, ilvD, tyrB, leuB, dmlA, ilvC, leuA, ilvA, tdcB, avtA